A KEGG organism pathway
Organism: Serratia inhibens (Prokaryotes > Bacteria > Enterobacteria > Serratia) (part 9 of 11)
Projected from a reference pathway through KEGG orthologs, so not all of it need apply to this organism.

Further reactions
  L-Arginine <=> D-Arginine (R00567, EC 5.1.1.10). Catalysed by amino-acid racemase: Q5A_018020.
  Indole <=> L-Tryptophan. L-Serine + Indole <=> L-Tryptophan + H2O (R00674, EC 4.2.1.20). Catalysed by tryptophan synthase alpha chain: trpA; tryptophan synthase beta chain: trpB.
  3-Dehydroshikimate <=> Shikimate. Shikimate + PQQ <=> 3-Dehydroshikimate + PQQH2 (R02415, EC 1.1.5.8). Catalysed by quinate dehydrogenase (quinone): quiA (Q5A_012575).
  3-Dehydroshikimate <=> Shikimate. Shikimate + NAD+ <=> 3-Dehydroshikimate + NADH + H+ (R06847, EC 1.1.1.24). Catalysed by quinate/shikimate dehydrogenase (NAD+): aroE_1 (Q5A_013025).
  Pyridoxal phosphate <=> Pyridoxamine phosphate. Pyridoxamine phosphate + H2O + Oxygen <=> Pyridoxal phosphate + Ammonia + Hydrogen peroxide (R00277, EC 1.4.3.5). Catalysed by pyridoxamine 5'-phosphate oxidase: pdxH.
  Pyridoxamine phosphate <=> Pyridoxamine. ATP + Pyridoxamine <=> ADP + Pyridoxamine phosphate (R02493, EC 2.7.1.35). Catalysed by pyridoxine kinase: pdxY, pdxK.
  D-Gluconic acid <=> D-Glucono-1,5-lactone. D-Glucono-1,5-lactone + H2O <=> D-Gluconic acid (R01519, EC 3.1.1.17). Catalysed by gluconolactonase: gnl.
  D-Glucono-1,5-lactone <=> D-Glucose. D-Glucose + Ubiquinone <=> D-Glucono-1,5-lactone + Ubiquinol (R06620, EC 1.1.5.2). Catalysed by quinoprotein glucose dehydrogenase: gcd (Q5A_016125).
  D-Gluconic acid <=> 6-Phospho-D-gluconate. ATP + D-Gluconic acid <=> ADP + 6-Phospho-D-gluconate (R01737, EC 2.7.1.12). Catalysed by gluconokinase: gntK_1 (Q5A_023400), gntK_2 (Q5A_024215).
  2-Dehydro-3-deoxy-D-gluconate <=> (4S)-4,6-Dihydroxy-2,5-dioxohexanoate. 2-Dehydro-3-deoxy-D-gluconate + NAD+ <=> (4S)-4,6-Dihydroxy-2,5-dioxohexanoate + NADH + H+ (R01542, EC 1.1.1.127). Catalysed by 2-dehydro-3-deoxy-D-gluconate 5-dehydrogenase: kduD (Q5A_010725).
  O-Phospho-L-serine <=> L-Cysteine. O-Phospho-L-serine + Hydrogen sulfide <=> L-Cysteine + Orthophosphate (R07274, EC 2.5.1.47). Catalysed by cysteine synthase: sbnA_1, cysK.
  Thiamine <=> 5-(2-Hydroxyethyl)-4-methylthiazole + 4-Amino-5-hydroxymethyl-2-methylpyrimidine. Thiamine + H2O <=> 4-Amino-5-hydroxymethyl-2-methylpyrimidine + 5-(2-Hydroxyethyl)-4-methylthiazole + H+ (R02133, EC 3.5.99.2). Catalysed by thiaminase (transcriptional activator TenA): tenA (Q5A_016320).
  Thiamine <=> Thiamin monophosphate. ATP + Thiamine <=> ADP + Thiamin monophosphate (R02134, EC 2.7.1.89). Catalysed by thiamine kinase: thiK (Q5A_009610).
  4-Amino-5-aminomethyl-2-methylpyrimidine <=> 4-Amino-5-hydroxymethyl-2-methylpyrimidine. 4-Amino-5-aminomethyl-2-methylpyrimidine + H2O <=> 4-Amino-5-hydroxymethyl-2-methylpyrimidine + Ammonia (R09993, EC 3.5.99.2). Catalysed by thiaminase (transcriptional activator TenA): tenA.
  Thymine <=> Thymidine. Thymidine + Orthophosphate <=> Thymine + 2-Deoxy-D-ribose 1-phosphate (R01570, EC 2.4.2.2, 2.4.2.4). Catalysed by thymidine phosphorylase: deoA (Q5A_002820); purine/pyrimidine-nucleoside phosphorylase: Q5A_004665.
  Thymidine <=> dTMP. ATP + Thymidine <=> ADP + dTMP (R01567, EC 2.7.1.21). Catalysed by thymidine kinase: tdk (Q5A_014105).
  dTTP <=> dTMP. dTTP + H2O <=> dTMP + Diphosphate (R11323, EC 3.6.1.9, 3.6.1.-). Catalysed by nucleoside triphosphate diphosphatase: mazG; nucleoside triphosphate pyrophosphatase: yhdE.
  dTMP <=> Thymine. dTMP + H2O <=> Thymine + 2-Deoxy-D-ribose 1-phosphate (R12956, EC 3.2.2.10). Catalysed by pyrimidine/purine-5'-nucleotide nucleosidase: ygdH.
  Thymidine <=> dTMP. dTMP + H2O <=> Thymidine + Orthophosphate (R01569, EC 3.1.3.5, 3.1.3.89). Catalysed by 5'-nucleotidase: nagD; 5'/3'-nucleotidase: surE; 5'-deoxynucleotidase: yfbR_1; 5'-nucleotidase / UDP-sugar diphosphatase: mggB.
  7,8-Diaminononanoate <=> 8-Amino-7-(carboxyamino)nonanoate. 7,8-Diaminononanoate + CO2 <=> 8-Amino-7-(carboxyamino)nonanoate (R12933, EC 6.3.3.3). Catalysed by dethiobiotin synthetase: bioD1_1, bioD1_2.
  3-Hydroxypimeloyl-CoA <=> 3-Oxopimeloyl-CoA. 3-Hydroxypimeloyl-CoA + NAD+ <=> 3-Oxopimeloyl-CoA + NADH + H+ (R05305, EC 1.1.1.35). Catalysed by 3-hydroxyacyl-CoA dehydrogenase / enoyl-CoA hydratase / 3-hydroxybutyryl-CoA epimerase: fadJ; 3-hydroxyacyl-CoA dehydrogenase / enoyl-CoA hydratase / 3-hydroxybutyryl-CoA epimerase / enoyl-CoA isomerase: fadB.
  3-Oxopimeloyl-CoA <=> Glutaryl-CoA. 3-Oxopimeloyl-CoA + CoA <=> Glutaryl-CoA + Acetyl-CoA (R05586, EC 2.3.1.16). Catalysed by acetyl-CoA acyltransferase: fadA, fadI.
  Biotin <=> Biotinyl-5'-AMP. ATP + Biotin <=> Diphosphate + Biotinyl-5'-AMP (R01074, EC 6.3.4.15). Catalysed by BirA family transcriptional regulator, biotin operon repressor / biotin---[acetyl-CoA-carboxylase] ligase: birA (Q5A_001245).
  Biotinyl-5'-AMP <=> Holo-[carboxylase]. Biotinyl-5'-AMP + Apo-[carboxylase] <=> AMP + Holo-[carboxylase] (R05145, EC 6.3.4.15). Catalysed by BirA family transcriptional regulator, biotin operon repressor / biotin---[acetyl-CoA-carboxylase] ligase: birA.
  (S)-Allantoin <=> (R)(-)-Allantoin (R03925, EC 5.1.99.3). Catalysed by allantoin racemase: Q5A_004110.
  Allantoate <=> (S)-Ureidoglycine. Allantoate + H2O <=> (S)-Ureidoglycine + Ammonia + CO2 (R02423, EC 3.5.3.9). Catalysed by allantoate deiminase: hyuC (Q5A_004210).
  Urea <=> Urea-1-carboxylate. ATP + Urea + HCO3- <=> ADP + Orthophosphate + Urea-1-carboxylate (R00774, EC 6.3.4.6). Catalysed by urea/guanidine carboxylase: accA1 (Q5A_007115).
  Urea-1-carboxylate <=> CO2. Urea-1-carboxylate + H2O <=> 2 CO2 + 2 Ammonia (R00005, EC 3.5.1.54). Catalysed by allophanate hydrolase: atzF (Q5A_007110).
  HCO3- <=> CO2. HCO3- + H+ <=> CO2 + H2O (R10092, EC 4.2.1.1). Catalysed by carbonic anhydrase: can_1 (Q5A_001450), cynT (Q5A_002400), can_2 (Q5A_021175); carbonic anhydrase: cah (Q5A_023060).
  (S)-Ureidoglycine <=> Glycine. (S)-Ureidoglycine + Glyoxylate <=> Glycine + Oxalureate (R10908, EC 2.6.1.112). Catalysed by (S)-ureidoglycine---glyoxylate transaminase: pucG (Q5A_004205).
  Starch <=> Dextrin. Starch <=> Dextrin + Maltose (R02112, EC 3.2.1.1). Catalysed by alpha-amylase: malS (Q5A_000080), Q5A_006975.
  Maltodextrin <=> Maltose. Maltodextrin + H2O <=> Maltose (R11262, EC 3.2.1.1). Catalysed by alpha-amylase: malS, Q5A_006975.
  Maltose <=> D-Glucose. Maltose + H2O <=> 2 D-Glucose (R00028, EC 3.2.1.20). Catalysed by alpha-glucosidase: malZ, malL_2, Q5A_019035.
  Maltose <=> D-Glucose. Amylose + n D-Glucose <=> n Maltose (R05196, EC 2.4.1.25). Catalysed by 4-alpha-glucanotransferase: malQ.
  Tetrahydrobiopterin <=> 7,8-Dihydrobiopterin. Tetrahydrobiopterin + NADP+ <=> 7,8-Dihydrobiopterin + NADPH + H+ (R11765, EC 1.5.1.3). Catalysed by dihydrofolate reductase: folA_1.
  O-Acetyl-L-serine <=> S-Sulfo-L-cysteine. O-Acetyl-L-serine + Thiosulfate <=> S-Sulfo-L-cysteine + Acetate (R03132, EC 2.5.1.144). Catalysed by S-sulfo-L-cysteine synthase (O-acetyl-L-serine-dependent): cysM_2 (Q5A_018270).
  Naringenin <=> Naringenin 7-O-beta-D-glucoside. Naringenin 7-O-beta-D-glucoside + H2O <=> Naringenin + beta-D-Glucose (R13081, EC 3.2.1.21). Catalysed by beta-glucosidase: bglX.
  L-2,4-Diaminobutanoate <=> 1,3-Diaminopropane. L-2,4-Diaminobutanoate <=> 1,3-Diaminopropane + CO2 (R07650, EC 4.1.1.86). Catalysed by L-2,4-diaminobutyrate decarboxylase: ddc_1 (Q5A_012645).
  (S)-4-Hydroxymandelonitrile <=> Dhurrin. Dhurrin + H2O <=> (S)-4-Hydroxymandelonitrile + beta-D-Glucose (R10035, EC 3.2.1.21). Catalysed by beta-glucosidase: bglX.
  Reduced FMN <=> FMN. Reduced FMN + NADP+ <=> FMN + NADPH + H+ (R05706, EC 1.5.1.38). Catalysed by FMN reductase: ssuE.
  Reduced FMN <=> Prenylated FMNH2. Dimethylallyl phosphate + Reduced FMN <=> Prenylated FMNH2 + Orthophosphate (R11225, EC 2.5.1.129). Catalysed by flavin prenyltransferase: ubiX.
  2-Hydroxyhepta-2,4-dienedioate <=> 2,4-Dihydroxyhept-2-enedioate. 2-Hydroxyhepta-2,4-dienedioate + H2O <=> 2,4-Dihydroxyhept-2-enedioate (R06897, EC 4.2.1.-). Catalysed by 2-oxo-hept-3-ene-1,7-dioate hydratase: tesE (Q5A_002620).
  2-Oxohept-3-enedioate <=> 2,4-Dihydroxyhept-2-enedioate. 2-Oxohept-3-enedioate + H2O <=> 2,4-Dihydroxyhept-2-enedioate (R04132, EC 4.2.1.-). Catalysed by 2-oxo-hept-3-ene-1,7-dioate hydratase: tesE.
  L-Ribulose 5-phosphate <=> L-Ribulose. ATP + L-Ribulose <=> ADP + L-Ribulose 5-phosphate (R02439, EC 2.7.1.16). Catalysed by L-ribulokinase: araB_1.
  S-(Hydroxymethyl)glutathione <=> S-Formylglutathione. S-(Hydroxymethyl)glutathione + NAD+ <=> S-Formylglutathione + NADH + H+ (R06983, EC 1.1.1.284). Catalysed by S-(hydroxymethyl)glutathione dehydrogenase / alcohol dehydrogenase: frmA.
  S-Formylglutathione <=> Formate. S-Formylglutathione + H2O <=> Formate + Glutathione (R00527, EC 3.1.2.12). Catalysed by S-formylglutathione hydrolase: yeiG (Q5A_007720).
  Trimethylamine <=> Trimethylamine N-oxide. Trimethylamine + 2 Ferricytochrome c + H2O <=> Trimethylamine N-oxide + 2 Ferrocytochrome c + 2 H+ (R02560, EC 1.7.2.3). Catalysed by trimethylamine-N-oxide reductase (cytochrome c): dmsA (Q5A_017090).
  D-Galacturonate <=> D-Galactaro-1,5-lactone. D-Galacturonate + NAD+ <=> D-Galactaro-1,5-lactone + NADH + H+ (R10841, EC 1.1.1.203). Catalysed by uronate dehydrogenase: udh (Q5A_000425).
  Molybdoenzyme molybdenum cofactor <=> Guanylyl molybdenum cofactor. Molybdoenzyme molybdenum cofactor + GTP <=> Guanylyl molybdenum cofactor + Diphosphate (R11581, EC 2.7.7.77). Catalysed by molybdenum cofactor guanylyltransferase: mobA (Q5A_025345).
  Molybdoenzyme molybdenum cofactor <=> Cytidylyl molybdenum cofactor. Molybdoenzyme molybdenum cofactor + CTP <=> Cytidylyl molybdenum cofactor + Diphosphate (R11582, EC 2.7.7.76). Catalysed by molybdenum cofactor cytidylyltransferase: ispD_2 (Q5A_021255).
  Ureidoacrylate <=> Aminoacrylate. Ureidoacrylate + H2O <=> Aminoacrylate + Carbamate (R09980, EC 3.5.1.110). Catalysed by ureidoacrylate peracid hydrolase: rutB_1.
  Dopamine <=> 3-Methoxytyramine. S-Adenosyl-L-methionine + Dopamine <=> S-Adenosyl-L-homocysteine + 3-Methoxytyramine (R04301, EC 2.1.1.6). Catalysed by catechol O-methyltransferase: Q5A_016245.
  Homovanillate <=> 3,4-Dihydroxyphenylacetate. S-Adenosyl-L-methionine + 3,4-Dihydroxyphenylacetate <=> S-Adenosyl-L-homocysteine + Homovanillate (R03304, EC 2.1.1.6). Catalysed by catechol O-methyltransferase: Q5A_016245.
  5-Oxoproline <=> L-Glutamate. ATP + 5-Oxoproline + 2 H2O <=> ADP + Orthophosphate + L-Glutamate (R00251, EC 3.5.2.9). Catalysed by 5-oxoprolinase (ATP-hydrolysing) subunit A: Q5A_006315; 5-oxoprolinase (ATP-hydrolysing) subunit B: kipI (Q5A_006305); 5-oxoprolinase (ATP-hydrolysing) subunit C: kipA (Q5A_006310).
  Propanoate <=> Propanoyl-CoA. ATP + Propanoate + CoA <=> AMP + Diphosphate + Propanoyl-CoA (R00925, EC 6.2.1.1). Catalysed by acetyl-CoA synthetase: acs.
  Propanoate <=> Propanoyl phosphate. ATP + Propanoate <=> ADP + Propanoyl phosphate (R01353, EC 2.7.2.1). Catalysed by acetate kinase: ackA.
  D-Tagatose 6-phosphate <=> D-Tagatose 1,6-bisphosphate. D-Tagatose 6-phosphate + ATP <=> D-Tagatose 1,6-bisphosphate + ADP (R03236, EC 2.7.1.11). Catalysed by 6-phosphofructokinase 1: pfkA_1, pfkA_2.
  D-Tagatose 6-phosphate <=> D-Tagatose 1,6-bisphosphate. CTP + D-Tagatose 6-phosphate <=> CDP + D-Tagatose 1,6-bisphosphate (R03237, EC 2.7.1.11). Catalysed by 6-phosphofructokinase 1: pfkA_1, pfkA_2.
  D-Tagatose 6-phosphate <=> D-Tagatose 1,6-bisphosphate. UTP + D-Tagatose 6-phosphate <=> UDP + D-Tagatose 1,6-bisphosphate (R03238, EC 2.7.1.11). Catalysed by 6-phosphofructokinase 1: pfkA_1, pfkA_2.
  D-Tagatose 6-phosphate <=> D-Tagatose 1,6-bisphosphate. ITP + D-Tagatose 6-phosphate <=> IDP + D-Tagatose 1,6-bisphosphate (R03239, EC 2.7.1.11). Catalysed by 6-phosphofructokinase 1: pfkA_1, pfkA_2.
  myo-Inositol 4-phosphate <=> myo-Inositol. myo-Inositol 4-phosphate + H2O <=> myo-Inositol + Orthophosphate (R01186, EC 3.1.3.25). Catalysed by myo-inositol-1(or 4)-monophosphatase: suhB_1, suhB_2.
  Glycerone <=> Glycerone phosphate. Phosphoenolpyruvate + Glycerone <=> Pyruvate + Glycerone phosphate (R01012, EC 2.7.1.121). Catalysed by phosphoenolpyruvate---glycerone phosphotransferase subunit DhaK: dhaK (Q5A_022305); phosphoenolpyruvate---glycerone phosphotransferase subunit DhaL: dhaL (Q5A_022300); phosphoenolpyruvate---glycerone phosphotransferase subunit DhaM: dhaM (Q5A_022295).
  Glycerone <=> Glycerol. Glycerol + NAD+ <=> Glycerone + NADH + H+ (R01034, EC 1.1.1.6). Catalysed by glycerol dehydrogenase: dhaD (Q5A_022310).
  Putrescine <=> N-Acetylputrescine. Acetyl-CoA + Putrescine <=> CoA + N-Acetylputrescine (R01154, EC 2.3.1.57). Catalysed by diamine N-acetyltransferase: speG_2 (Q5A_018745).
  Spermidine <=> 1,3-Diaminopropane + 4-Aminobutyraldehyde. Spermidine + Oxygen + H2O <=> 1,3-Diaminopropane + 4-Aminobutyraldehyde + Hydrogen peroxide (R01914, EC 1.5.99.6). Catalysed by spermidine dehydrogenase: Q5A_019235.
  Spermidine <=> 1,3-Diaminopropane + 4-Aminobutyraldehyde. Spermidine + Acceptor + H2O <=> 1,3-Diaminopropane + 4-Aminobutyraldehyde + Reduced acceptor (R01915, EC 1.5.99.6). Catalysed by spermidine dehydrogenase: Q5A_019235.
  5-Hydroxy-N-formylkynurenine <=> 5-Hydroxykynurenine. 5-Hydroxy-N-formylkynurenine + H2O <=> 5-Hydroxykynurenine + Formate (R04911, EC 3.5.1.9). Catalysed by arylformamidase: aes, Q5A_016075.
  L-Adrenaline <=> L-Metanephrine. S-Adenosyl-L-methionine + L-Adrenaline <=> S-Adenosyl-L-homocysteine + L-Metanephrine (R02920, EC 2.1.1.6). Catalysed by catechol O-methyltransferase: Q5A_016245.
  3,4-Dihydroxymandelaldehyde <=> 3,4-Dihydroxyphenylethyleneglycol. 3,4-Dihydroxyphenylethyleneglycol + NAD+ <=> 3,4-Dihydroxymandelaldehyde + NADH + H+ (R04880, EC 1.1.1.1). Catalysed by S-(hydroxymethyl)glutathione dehydrogenase / alcohol dehydrogenase: frmA; acetaldehyde dehydrogenase / alcohol dehydrogenase: adhE; alcohol dehydrogenase, propanol-preferring: adhT_1.
  3,4-Dihydroxyphenylethyleneglycol <=> 3-Methoxy-4-hydroxyphenylethyleneglycol. S-Adenosyl-L-methionine + 3,4-Dihydroxyphenylethyleneglycol <=> S-Adenosyl-L-homocysteine + 3-Methoxy-4-hydroxyphenylethyleneglycol (R04881, EC 2.1.1.6). Catalysed by catechol O-methyltransferase: Q5A_016245.
  3,4-Dihydroxymandelate <=> 3-Methoxy-4-hydroxymandelate. S-Adenosyl-L-methionine + 3,4-Dihydroxymandelate <=> S-Adenosyl-L-homocysteine + 3-Methoxy-4-hydroxymandelate (R04887, EC 2.1.1.6). Catalysed by catechol O-methyltransferase: Q5A_016245.
  L-Noradrenaline <=> L-Normetanephrine. S-Adenosyl-L-methionine + L-Noradrenaline <=> S-Adenosyl-L-homocysteine + L-Normetanephrine (R02534, EC 2.1.1.6). Catalysed by catechol O-methyltransferase: Q5A_016245.
  Creatinine <=> N-Methylhydantoin. Creatinine + H2O <=> N-Methylhydantoin + Ammonia (R02922, EC 3.5.4.21). Catalysed by cytosine/creatinine deaminase: codA.
  L-Glutamate 5-semialdehyde <=> L-Glutamate. L-Glutamate 5-semialdehyde + NAD+ + H2O <=> L-Glutamate + NADH + H+ (R00245, EC 1.2.1.88). Catalysed by RHH-type transcriptional regulator, proline utilization regulon repressor / proline dehydrogenase / delta 1-pyrroline-5-carboxylate dehydrogenase: putA.
  3'-Phosphoadenylyl sulfate <=> Adenylyl sulfate. 3'-Phosphoadenylyl sulfate + H2O <=> Adenylyl sulfate + Orthophosphate (R00508, EC 3.1.3.7). Catalysed by 3'(2'), 5'-bisphosphate nucleotidase: cysQ (Q5A_001825).
  D-Galactose <=> D-Tagatose (R13545, EC 5.3.1.4). Catalysed by L-arabinose isomerase: araA.
  Lactose <=> alpha-D-Glucose + D-Galactose. Lactose + H2O <=> alpha-D-Glucose + D-Galactose (R01678, EC 3.2.1.23). Catalysed by beta-galactosidase: lacZ (Q5A_016535).
  Raffinose <=> Sucrose. Raffinose + H2O <=> D-Galactose + Sucrose (R01103, EC 3.2.1.22). Catalysed by alpha-galactosidase: melA (Q5A_016145).
  Raffinose <=> Melibiose. Raffinose + H2O <=> Melibiose + D-Fructose (R02410, EC 3.2.1.26). Catalysed by beta-fructofuranosidase: sacA, scrB.
  Melibiose <=> D-Glucose. Melibiose + H2O <=> D-Galactose + D-Glucose (R01101, EC 3.2.1.22). Catalysed by alpha-galactosidase: melA.
  Stachyose <=> D-Gal alpha 1->6D-Gal alpha 1->6D-Glucose. Stachyose + H2O <=> D-Gal alpha 1->6D-Gal alpha 1->6D-Glucose + D-Fructose (R03635, EC 3.2.1.26). Catalysed by beta-fructofuranosidase: sacA, scrB.
  D-Gal alpha 1->6D-Gal alpha 1->6D-Glucose <=> D-Galactose. D-Gal alpha 1->6D-Gal alpha 1->6D-Glucose + H2O <=> D-Galactose + Melibiose (R05549, EC 3.2.1.22). Catalysed by alpha-galactosidase: melA.
  Raffinose <=> Stachyose. Stachyose + H2O <=> Raffinose + D-Galactose (R03634, EC 3.2.1.22). Catalysed by alpha-galactosidase: melA.
  sn-Glycerol 3-phosphate <=> Glycerone phosphate. sn-Glycerol 3-phosphate + NAD+ <=> Glycerone phosphate + NADH + H+ (R00842, EC 1.1.1.94). Catalysed by glycerol-3-phosphate dehydrogenase (NAD(P)+): gpsA (Q5A_025015).
  sn-Glycerol 3-phosphate <=> Glycerone phosphate. sn-Glycerol 3-phosphate + NADP+ <=> Glycerone phosphate + NADPH + H+ (R00844, EC 1.1.1.94). Catalysed by glycerol-3-phosphate dehydrogenase (NAD(P)+): gpsA.
  sn-Glycerol 3-phosphate <=> Glycerol. ATP + Glycerol <=> ADP + sn-Glycerol 3-phosphate (R00847, EC 2.7.1.30). Catalysed by glycerol kinase: glpK (Q5A_024920).
  sn-Glycerol 3-phosphate <=> Glycerone phosphate. sn-Glycerol 3-phosphate + FAD <=> Glycerone phosphate + FADH2 (R00848, EC 1.1.5.3). Catalysed by glycerol-3-phosphate dehydrogenase: glpA (Q5A_000895), glpD (Q5A_024165); glycerol-3-phosphate dehydrogenase subunit B: glpB (Q5A_000900); glycerol-3-phosphate dehydrogenase subunit C: glpC (Q5A_000905).
  sn-Glycerol 3-phosphate <=> 1-Acyl-sn-glycerol 3-phosphate. Acyl phosphate + sn-Glycerol 3-phosphate <=> 1-Acyl-sn-glycerol 3-phosphate + Orthophosphate (R12241, EC 2.3.1.275). Catalysed by acyl phosphate:glycerol-3-phosphate acyltransferase: plsY (Q5A_022385).
  1-Organyl-2-lyso-sn-glycero-3-phosphocholine <=> 1-Radyl-2-acyl-sn-glycero-3-phosphocholine. 1-Radyl-2-acyl-sn-glycero-3-phosphocholine + H2O <=> 1-Organyl-2-lyso-sn-glycero-3-phosphocholine + Carboxylate (R07387, EC 3.1.1.4). Catalysed by phospholipase A1/A2: pldA.
  1,2-Diacyl-sn-glycerol <=> Phosphatidate. ATP + 1,2-Diacyl-sn-glycerol <=> ADP + Phosphatidate (R02240, EC 2.7.1.107). Catalysed by diacylglycerol kinase (ATP): dgkA (Q5A_023270).
  N-Acetyl-D-glucosamine 6-phosphate <=> D-Glucosamine 6-phosphate. N-Acetyl-D-glucosamine 6-phosphate + H2O <=> D-Glucosamine 6-phosphate + Acetate (R02059, EC 3.5.1.25). Catalysed by N-acetylglucosamine-6-phosphate deacetylase: nagA (Q5A_006150).
  N-Acetyl-D-glucosamine 6-phosphate <=> N-Acetylmuramic acid 6-phosphate. (R)-Lactate + N-Acetyl-D-glucosamine 6-phosphate <=> N-Acetylmuramic acid 6-phosphate + H2O (R08555, EC 4.2.1.126). Catalysed by N-acetylmuramic acid 6-phosphate etherase: murQ (Q5A_019315).
  3-(Methylthio)propanoate <=> 1,2-Dihydroxy-5-(methylthio)pent-1-en-3-one. 1,2-Dihydroxy-5-(methylthio)pent-1-en-3-one + Oxygen <=> 3-(Methylthio)propanoate + Formate + CO (R07363, EC 1.13.11.53). Catalysed by 1,2-dihydroxy-3-keto-5-methylthiopentene dioxygenase: mtnD_1.
  Lactosylceramide <=> Globotriaosylceramide. H2O + Globotriaosylceramide <=> D-Galactose + Lactosylceramide (R05961, EC 3.2.1.22). Catalysed by alpha-galactosidase: melA.
  Globotriaosylceramide <=> Globoside. H2O + Globoside <=> N-Acetyl-D-galactosamine + Globotriaosylceramide (R05963, EC 3.2.1.52). Catalysed by hexosaminidase: chb.
  GM3 <=> GM2. GM2 + H2O <=> GM3 + N-Acetyl-D-galactosamine (R06004, EC 3.2.1.52). Catalysed by hexosaminidase: chb.
  5-Dehydro-4-deoxy-D-glucuronate <=> (4S)-4,6-Dihydroxy-2,5-dioxohexanoate (R04383, EC 5.3.1.17). Catalysed by 4-deoxy-L-threo-5-hexosulose-uronate ketol-isomerase: kduI (Q5A_010730).
  Ethanolamine <=> Acetaldehyde. Ethanolamine <=> Acetaldehyde + Ammonia (R00749, EC 4.3.1.7). Catalysed by ethanolamine ammonia-lyase large subunit: eutB (Q5A_018185); ethanolamine ammonia-lyase small subunit: eutC (Q5A_018180).
  CDP-diacylglycerol <=> Phosphatidylglycerophosphate. CDP-diacylglycerol + sn-Glycerol 3-phosphate <=> CMP + Phosphatidylglycerophosphate (R01801, EC 2.7.8.5). Catalysed by CDP-diacylglycerol---glycerol-3-phosphate 3-phosphatidyltransferase: pgsA (Q5A_009170).
  Phosphatidylglycerophosphate <=> Phosphatidylglycerol. Phosphatidylglycerophosphate + H2O <=> Phosphatidylglycerol + Orthophosphate (R02029, EC 3.1.3.27). Catalysed by phosphatidylglycerophosphatase A: pgpA (Q5A_004875); phosphatidylglycerophosphatase B: pgpB (Q5A_013865).
  Cardiolipin <=> Phosphatidylglycerol. 2 Phosphatidylglycerol <=> Cardiolipin + Glycerol (R07390, EC 2.7.8.-). Catalysed by cardiolipin synthase A/B: clsA (Q5A_014045).
  D-Glucose 6-phosphate <=> D-Glucose. ATP + D-Glucose <=> ADP + D-Glucose 6-phosphate (R00299, EC 2.7.1.2). Catalysed by glucokinase: glk.
  D-Glucose 6-phosphate <=> D-Fructose 6-phosphate (R00771, EC 5.3.1.9). Catalysed by glucose-6-phosphate isomerase: pgi.
  Lactosylceramide <=> Glucosylceramide. Lactosylceramide + H2O <=> Glucosylceramide + D-Galactose (R03355, EC 3.2.1.23). Catalysed by beta-galactosidase: lacZ.
  Lactosylceramide sulfate <=> Gangliotriaosylceramide-II3 sulfate. Gangliotriaosylceramide-II3 sulfate + H2O <=> Lactosylceramide sulfate + N-Acetyl-D-galactosamine (R12963, EC 3.2.1.52). Catalysed by hexosaminidase: chb.
  Glutathione <=> Cys-Gly. Glutathione + H2O <=> Cys-Gly + L-Glutamate (R00494, EC 3.4.19.13). Catalysed by gamma-glutamyltranspeptidase / glutathione hydrolase: ggt (Q5A_004800).
  Cys-Gly <=> Glycine + L-Cysteine. Cys-Gly + H2O <=> L-Cysteine + Glycine (R00899, EC 3.4.11.1, 3.4.11.2, 3.4.11.23, 3.4.13.-). Catalysed by leucyl aminopeptidase: pepA (Q5A_002360); aminopeptidase N: pepN (Q5A_008615); dipeptidase D: pepD (Q5A_004355); PepB aminopeptidase: pepB (Q5A_019145).
  Glutathione <=> (5-L-Glutamyl)-L-amino acid. Glutathione + L-Amino acid <=> Cys-Gly + (5-L-Glutamyl)-L-amino acid (R01262, EC 2.3.2.2). Catalysed by gamma-glutamyltranspeptidase / glutathione hydrolase: ggt.
  Glutathione <=> R-S-Glutathione. RX + Glutathione <=> Halide + R-S-Glutathione (R03522, EC 2.5.1.18). Catalysed by glutathione S-transferase: gstB_1 (Q5A_007210), gstB_2 (Q5A_008080), gstB_3 (Q5A_008365), gstB_4 (Q5A_011355), gstB_5 (Q5A_016085), yfcF (Q5A_022435), yfcG_3 (Q5A_023120).
  R-S-Glutathione <=> R-S-Cysteinylglycine. R-S-Glutathione + H2O <=> R-S-Cysteinylglycine + L-Glutamate (R03916, EC 2.3.2.2). Catalysed by gamma-glutamyltranspeptidase / glutathione hydrolase: ggt.
  R-S-Cysteinylglycine <=> S-Substituted L-cysteine. R-S-Cysteinylglycine + H2O <=> S-Substituted L-cysteine + Glycine (R04951, EC 3.4.11.1, 3.4.11.2, 3.4.11.23, 3.4.13.-). Catalysed by leucyl aminopeptidase: pepA; aminopeptidase N: pepN; dipeptidase D: pepD; PepB aminopeptidase: pepB.
  Glutathione disulfide <=> Glutathione. 2 Glutathione + NADP+ <=> Glutathione disulfide + NADPH + H+ (R00115, EC 1.8.1.7). Catalysed by glutathione reductase (NADPH): gor (Q5A_024500).
  Glutathione <=> 5-Oxoproline + Cys-Gly. Glutathione <=> Cys-Gly + 5-Oxoproline (R11861, EC 4.3.2.7). Catalysed by glutathione-specific gamma-glutamylcyclotransferase: ykqA (Q5A_015165).
  Glutathione disulfide <=> Glutathione. Hydrogen peroxide + 2 Glutathione <=> Glutathione disulfide + 2 H2O (R00274, EC 1.11.1.9). Catalysed by glutathione peroxidase: gpx1_1 (Q5A_010880), gpx1_2 (Q5A_011065).
  Glutathione disulfide <=> Glutathione. 2 Glutathione + ROOH <=> Glutathione disulfide + H2O + ROH (R12578, EC 1.11.1.27). Catalysed by glutathione-dependent peroxiredoxin: Q5A_024800.
  L-Fucono-1,5-lactone <=> L-Fuconate. L-Fucono-1,5-lactone + H2O <=> L-Fuconate (R10689, EC 3.1.1.120). Catalysed by L-fucono-1,5-lactonase: Q5A_002675.
  Peptide <=> L-Proline. Peptide + H2O <=> L-Proline + Peptide (R00135, EC 3.4.11.5). Catalysed by proline iminopeptidase: pip (Q5A_009740).
  4-Hydroxy-2-oxoglutarate <=> Glyoxylate. 4-Hydroxy-2-oxoglutarate <=> Pyruvate + Glyoxylate (R00470, EC 4.1.3.42). Catalysed by 2-dehydro-3-deoxyphosphogluconate aldolase / (4S)-4-hydroxy-2-oxoglutarate aldolase: eda_1, eda_2.
  L-Asparagine <=> L-Aspartate. ATP + L-Aspartate + Ammonia <=> AMP + Diphosphate + L-Asparagine (R00483, EC 6.3.1.1). Catalysed by aspartate--ammonia ligase: asnA (Q5A_025430).
  L-Asparagine <=> L-Aspartate. L-Asparagine + H2O <=> L-Aspartate + Ammonia (R00485, EC 3.5.1.1). Catalysed by L-asparaginase: ansB_1 (Q5A_008470), ansB_2 (Q5A_012855), ansA (Q5A_014210); L-asparaginase / beta-aspartyl-peptidase: iaaA (Q5A_007685).
  L-Asparagine <=> L-Aspartate. ATP + L-Aspartate + L-Glutamine + H2O <=> AMP + Diphosphate + L-Asparagine + L-Glutamate (R00578, EC 6.3.5.4). Catalysed by asparagine synthase (glutamine-hydrolysing): asnB_1 (Q5A_006130).
  ITP <=> IDP. ITP + H2O <=> IDP + Orthophosphate (R00719, EC 3.6.1.73). Catalysed by inosine/xanthosine triphosphatase: yjjX (Q5A_002900).
  ITP <=> IMP. ITP + H2O <=> IMP + Diphosphate (R00720, EC 3.6.1.66). Catalysed by XTP/dITP diphosphohydrolase: rdgB; nucleoside triphosphate diphosphatase: mazG.
  ITP <=> IDP. ATP + IDP <=> ADP + ITP (R00722, EC 2.7.4.6). Catalysed by nucleoside-diphosphate kinase: ndk.
  Ethanol <=> Acetaldehyde. Ethanol + NADP+ <=> Acetaldehyde + NADPH + H+ (R00746, EC 1.1.1.2). Catalysed by alcohol dehydrogenase (NADP+): yahK (Q5A_023165).
  Ethanol <=> Acetaldehyde. Ethanol + NAD+ <=> Acetaldehyde + NADH + H+ (R00754, EC 1.1.1.1). Catalysed by S-(hydroxymethyl)glutathione dehydrogenase / alcohol dehydrogenase: frmA; acetaldehyde dehydrogenase / alcohol dehydrogenase: adhE; alcohol dehydrogenase, propanol-preferring: adhT_1.
  Maltose 6'-phosphate <=> D-Glucose 6-phosphate. H2O + Maltose 6'-phosphate <=> D-Glucose + D-Glucose 6-phosphate (R00838, EC 3.2.1.122). Catalysed by maltose-6'-phosphate glucosidase: aglB, pagL.
  D-Ribose <=> D-Ribose 5-phosphate. ATP + D-Ribose <=> ADP + D-Ribose 5-phosphate (R01051, EC 2.7.1.15). Catalysed by ribokinase: rbsK_2 (Q5A_024140), rbsK_3 (Q5A_025390).
  ADP-ribose <=> D-Ribose 5-phosphate. ADP-ribose + H2O <=> AMP + D-Ribose 5-phosphate (R01054, EC 3.6.1.13, 3.6.1.-). Catalysed by ADP-ribose diphosphatase: nudF (Q5A_022275); ADP compounds hydrolase: nudE (Q5A_024010).
  Butanal <=> Butanoyl-CoA. Butanal + CoA + NAD+ <=> Butanoyl-CoA + NADH + H+ (R01172, EC 1.2.1.10). Catalysed by acetaldehyde dehydrogenase / alcohol dehydrogenase: adhE.
  2-Oxosuccinamate <=> Oxaloacetate. 2-Oxosuccinamate + H2O <=> Oxaloacetate + Ammonia (R00348, EC 3.5.1.3). Catalysed by omega-amidase: Q5A_004230.
  Phenyllactate <=> Phenylpyruvate. Phenyllactate + NAD+ <=> Phenylpyruvate + NADH + H+ (R01370, EC 1.1.1.237). Catalysed by hydroxycarboxylate dehydrogenase B: ybiC (Q5A_010085).
  Phenyllactate <=> Phenylpyruvate. Phenyllactate + NADP+ <=> Phenylpyruvate + NADPH + H+ (R01371, EC 1.1.1.237). Catalysed by hydroxycarboxylate dehydrogenase B: ybiC.
  5-Methylcytosine <=> Thymine. 5-Methylcytosine + H2O <=> Thymine + Ammonia (R01411, EC 3.5.4.1). Catalysed by cytosine/creatinine deaminase: codA.
  1,4-beta-D-Xylan <=> D-Xylose. D-Xylose + 1,4-beta-D-Xylan <=> 1,4-beta-D-Xylan + H2O (R01433, EC 3.2.1.37). Catalysed by xylan 1,4-beta-xylosidase: xynB (Q5A_011455).
  D-Xylose <=> D-Xylulose (R01432, EC 5.3.1.5). Catalysed by xylose isomerase: xylA_1.
  Cob(I)alamin <=> Cobamide coenzyme. ATP + Cob(I)alamin <=> Triphosphate + Cobamide coenzyme (R01492, EC 2.5.1.17). Catalysed by cob(I)alamin adenosyltransferase: btuR.
  Deoxycytidine <=> dCMP. dCMP + H2O <=> Deoxycytidine + Orthophosphate (R01664, EC 3.1.3.5, 3.1.3.89). Catalysed by 5'-nucleotidase: nagD; 5'/3'-nucleotidase: surE; 5'-deoxynucleotidase: yfbR_1; 5'-nucleotidase / UDP-sugar diphosphatase: mggB.
  Pyridoxal <=> Pyridoxine. Pyridoxine + NADP+ <=> Pyridoxal + NADPH + H+ (R01708, EC 1.1.1.65). Catalysed by pyridoxine 4-dehydrogenase: ydbC (Q5A_019540).
  Pyridoxal <=> Pyridoxamine. Pyridoxamine + H2O + Oxygen <=> Pyridoxal + Ammonia + Hydrogen peroxide (R01710, EC 1.4.3.5). Catalysed by pyridoxamine 5'-phosphate oxidase: pdxH.
  Pyridoxal <=> Pyridoxine. Pyridoxine + Oxygen <=> Pyridoxal + Hydrogen peroxide (R01711, EC 1.4.3.5). Catalysed by pyridoxamine 5'-phosphate oxidase: pdxH.

This pathway is Metabolic pathways - Serratia inhibens.
KEGG pathway sply01100
